One subsystem of Published model iVS941_fixed, a genome-scale metabolic model of an organism that the file does not name: 1 reaction.
The model file names no subsystems; reactions are grouped by the subsystem or pathway that their identifiers have in BiGG, VMH, KEGG or MetaCyc, so a group may be only a fragment of its pathway.

1. acetyl-CoA synthase propionate, EC 6.2.1.17
   ATP C10H12N5O13P3 + CoA + Propionate (n-C3:0) => AMP C10H12N5O7P + Propanoyl-CoA + Diphosphate  (cytoplasm)

Subsystem: Propanoate metabolism